Exchange/demand reaction in Bacteroides sp 1 1 14
Subsystem of AGORA2 Bacteroides sp 1 1 14, a genome-scale metabolic model of Bacteroides sp 1 1 14, version 2.01. It holds 119 reactions and 108 genes.

1. Demand for ATP, Cytosolic (DM_atp_c_)
   ATP + H2O -> ADP + H+ + phosphate  (cytosol)
   MetaNetX MNXR892

2. DNA replication (dreplication)
   -> DNA replication  (cytosol)
   Genes: (469585.3.peg.1511 and 469585.3.peg.2110 and 469585.3.peg.2116 and 469585.3.peg.2125 and 469585.3.peg.2360 and 469585.3.peg.2712 and 469585.3.peg.2808 and 469585.3.peg.2961 and 469585.3.peg.3126 and 469585.3.peg.3217 and 469585.3.peg.3385 and 469585.3.peg.3515 and 469585.3.peg.3753 and 469585.3.peg.426 and 469585.3.peg.4827 and 469585.3.peg.691) or (469585.3.peg.1530 and 469585.3.peg.2110 and 469585.3.peg.2116 and 469585.3.peg.2125 and 469585.3.peg.2360 and 469585.3.peg.2712 and 469585.3.peg.2808 and 469585.3.peg.2961 and 469585.3.peg.3126 and 469585.3.peg.3217 and 469585.3.peg.3385 and 469585.3.peg.3515 and 469585.3.peg.3753 and 469585.3.peg.426 and 469585.3.peg.4827 and 469585.3.peg.691) or (469585.3.peg.1705 and 469585.3.peg.2110 and 469585.3.peg.2116 and 469585.3.peg.2125 and 469585.3.peg.2360 and 469585.3.peg.2712 and 469585.3.peg.2808 and 469585.3.peg.2961 and 469585.3.peg.3126 and 469585.3.peg.3217 and 469585.3.peg.3385 and 469585.3.peg.3515 and 469585.3.peg.3753 and 469585.3.peg.426 and 469585.3.peg.4827 and 469585.3.peg.691) or (469585.3.peg.174 and 469585.3.peg.2110 and 469585.3.peg.2116 and 469585.3.peg.2125 and 469585.3.peg.2360 and 469585.3.peg.2712 and 469585.3.peg.2808 and 469585.3.peg.2961 and 469585.3.peg.3126 and 469585.3.peg.3217 and 469585.3.peg.3385 and 469585.3.peg.3515 and 469585.3.peg.3753 and 469585.3.peg.426 and 469585.3.peg.4827 and 469585.3.peg.691) or (469585.3.peg.2110 and 469585.3.peg.2116 and 469585.3.peg.2125 and 469585.3.peg.2360 and 469585.3.peg.2581 and 469585.3.peg.2712 and 469585.3.peg.2808 and 469585.3.peg.2961 and 469585.3.peg.3126 and 469585.3.peg.3217 and 469585.3.peg.3385 and 469585.3.peg.3515 and 469585.3.peg.3753 and 469585.3.peg.426 and 469585.3.peg.4827 and 469585.3.peg.691) or (469585.3.peg.2110 and 469585.3.peg.2116 and 469585.3.peg.2125 and 469585.3.peg.2360 and 469585.3.peg.2712 and 469585.3.peg.2765 and 469585.3.peg.2808 and 469585.3.peg.2961 and 469585.3.peg.3126 and 469585.3.peg.3217 and 469585.3.peg.3385 and 469585.3.peg.3515 and 469585.3.peg.3753 and 469585.3.peg.426 and 469585.3.peg.4827 and 469585.3.peg.691) or (469585.3.peg.2110 and 469585.3.peg.2116 and 469585.3.peg.2125 and 469585.3.peg.2360 and 469585.3.peg.2712 and 469585.3.peg.2808 and 469585.3.peg.2961 and 469585.3.peg.3126 and 469585.3.peg.3217 and 469585.3.peg.3385 and 469585.3.peg.3515 and 469585.3.peg.3753 and 469585.3.peg.382 and 469585.3.peg.383 and 469585.3.peg.426 and 469585.3.peg.4827 and 469585.3.peg.691) or (469585.3.peg.2110 and 469585.3.peg.2116 and 469585.3.peg.2125 and 469585.3.peg.2360 and 469585.3.peg.2712 and 469585.3.peg.2808 and 469585.3.peg.2961 and 469585.3.peg.3126 and 469585.3.peg.3217 and 469585.3.peg.3385 and 469585.3.peg.3515 and 469585.3.peg.3753 and 469585.3.peg.426 and 469585.3.peg.4827 and 469585.3.peg.533 and 469585.3.peg.691) or (469585.3.peg.2110 and 469585.3.peg.2116 and 469585.3.peg.2125 and 469585.3.peg.2360 and 469585.3.peg.2712 and 469585.3.peg.2808 and 469585.3.peg.2961 and 469585.3.peg.3126 and 469585.3.peg.3217 and 469585.3.peg.3385 and 469585.3.peg.3515 and 469585.3.peg.3753 and 469585.3.peg.426 and 469585.3.peg.4827 and 469585.3.peg.560 and 469585.3.peg.691)

3. Protein biosynthesis (pbiosynthesis)
   -> Protein biosynthesis  (cytosol)
   Genes: 469585.3.peg.1038 and 469585.3.peg.1040 and 469585.3.peg.1041 and 469585.3.peg.1457 and 469585.3.peg.156 and 469585.3.peg.157 and 469585.3.peg.158 and 469585.3.peg.1638 and 469585.3.peg.1645 and 469585.3.peg.1647 and 469585.3.peg.1648 and 469585.3.peg.1649 and 469585.3.peg.1720 and 469585.3.peg.1773 and 469585.3.peg.2092 and 469585.3.peg.2143 and 469585.3.peg.2144 and 469585.3.peg.2156 and 469585.3.peg.216 and 469585.3.peg.2274 and 469585.3.peg.2552 and 469585.3.peg.2623 and 469585.3.peg.2710 and 469585.3.peg.2756 and 469585.3.peg.2812 and 469585.3.peg.2816 and 469585.3.peg.2823 and 469585.3.peg.2824 and 469585.3.peg.2825 and 469585.3.peg.2829 and 469585.3.peg.2830 and 469585.3.peg.2832 and 469585.3.peg.2833 and 469585.3.peg.2834 and 469585.3.peg.2835 and 469585.3.peg.2836 and 469585.3.peg.2837 and 469585.3.peg.2838 and 469585.3.peg.2839 and 469585.3.peg.2840 and 469585.3.peg.2841 and 469585.3.peg.2842 and 469585.3.peg.2843 and 469585.3.peg.2844 and 469585.3.peg.2845 and 469585.3.peg.2846 and 469585.3.peg.2847 and 469585.3.peg.2848 and 469585.3.peg.2849 and 469585.3.peg.2850 and 469585.3.peg.2851 and 469585.3.peg.2852 and 469585.3.peg.2853 and 469585.3.peg.2854 and 469585.3.peg.2858 and 469585.3.peg.2859 and 469585.3.peg.2860 and 469585.3.peg.2861 and 469585.3.peg.2863 and 469585.3.peg.3231 and 469585.3.peg.3640 and 469585.3.peg.3767 and 469585.3.peg.3843 and 469585.3.peg.3970 and 469585.3.peg.4084 and 469585.3.peg.4291 and 469585.3.peg.4456 and 469585.3.peg.4483 and 469585.3.peg.4770 and 469585.3.peg.4828 and 469585.3.peg.671 and 469585.3.peg.672 and 469585.3.peg.673 and 469585.3.peg.709

4. RNA transcription (rtranscription)
   -> RNA transcription  (cytosol)
   Genes: 469585.3.peg.2024 and 469585.3.peg.2115 and 469585.3.peg.2826 and 469585.3.peg.2827 and 469585.3.peg.2862 and 469585.3.peg.3176 and 469585.3.peg.3840 and 469585.3.peg.3978 and 469585.3.peg.4809

Boundary reactions, cytosol, leaves the system: S-Adenosyl-4-methylthio-2-oxobutanoate; Biotin; 5-Deoxyadenosine; KDO(2)-lipid IV(A) with laurate; Protoheme; [ThiS protein].

Boundary reactions, extracellular space, both ways: 7-Aminoclonazepam; 7-Dehydrochenodeoxycholate; 3alpha,12alpha-Dihydroxy-7-oxo-5beta-cholanate; chenodeoxycholate; Acetate; Adenosine; Adenosylcobalamin; 7-Amino Nitrozepam; L-arabinose; Arabinotriose; Arsenobetaine; Brivudine; (E)-5-(2-Bromovinyl)Uracil; calcium(2+); Cob(I)alamin; Cob(II)alamin; Cadmium; Chloramphenicol; Cholate; Citrate; Chloride; Carbon dioxide; Co2+; chromate; crotonobetaine; Cu2+; Cytidine; Clonazepam; 2-deoxyadenosine; Deoxycytidine; Gemcitabine; 2,2-Difluorodeoxyuridine; glycochenodeoxycholate; Deoxyguanosine; Deoxyinosine; Deoxyuridine; Fe2+; Fe3+; Formate; D-Fructose; Fumarate; D-Galactose; galactitol; D-Galacturonate; gamma-butyrobetaine; glycocholate; D-glucuronate; L-glutamate; Glycine; glycine betaine; Guanosine; proton; Hydrogen; Water; Hydrogen sulfide; Hg2+; Indole; Inosine; Isobutyrate, 2-Methylpropanoate; Isocaproate; Isovalerate, 3-Methylbutanoate; potassium; D-lactate; L-lactate; Lactulose; L-leucine; L-lysine; mannotriose (beta-1,4); methanol; L-methionine; magnesium; Mn2+; Menaquinone 8; Sodium; Nicotinate; Nitrosochloramphenicol; Ammonium; Nitrite; Nitrazepam, Benzalin, Neozepam; O2; Lead; p-Cresol; hydrogenphosphate; Pimelate; Propionate; Diphosphate; L-proline; Putrescine; R406; R788 (Fostamatinib); L-Rhamnose; sulfate; Spermidine; Sorivudine; Stachyose; Succinate; Taurine; taurocholate; taurochenodeoxycholate; Thymidine; uracil; Uridine; L-valine; Xanthine; aldehydo-D-xylose; Zinc.

Boundary reactions, cytosol, both ways: Produced biomass; Sulfur; Thiocarboxy-[ThiS protein].